Metabolic pathways - Enterococcus hirae (part 1 of 4)
KEGG pathway ehr01100
Organism: Enterococcus hirae (Prokaryotes > Bacteria > Bacilli > Enterococcus)
The steps and any description are KEGG's general ones. This genome's genes are matched to them by orthology.
Class: Pathway map

## Fatty acid biosynthesis, elongation (module M00083, complete in this genome)
1. Acetyl-[acyl-carrier protein] + Malonyl-[acyl-carrier protein] <=> Acetoacetyl-[acp]. Acetyl-[acyl-carrier protein] + Malonyl-[acyl-carrier protein] <=> Acetoacetyl-[acp] + CO2 + Acyl-carrier protein (R04355, EC 2.3.1.179). Catalysed by 3-oxoacyl-[acyl-carrier-protein] synthase II: EHR_14210.
2. Acetoacetyl-[acp] <=> (3R)-3-Hydroxybutanoyl-[acyl-carrier protein]. (3R)-3-Hydroxybutanoyl-[acyl-carrier protein] + NADP+ <=> Acetoacetyl-[acp] + NADPH + H+ (R04533, EC 1.1.1.100). Catalysed by 3-oxoacyl-[acyl-carrier protein] reductase: fabG1 (EHR_04180), fabG2 (EHR_14215).
3. (3R)-3-Hydroxybutanoyl-[acyl-carrier protein] <=> But-2-enoyl-[acyl-carrier protein]. (3R)-3-Hydroxybutanoyl-[acyl-carrier protein] <=> But-2-enoyl-[acyl-carrier protein] + H2O (R04428, EC 4.2.1.59). Catalysed by 3-hydroxyacyl-[acyl-carrier-protein] dehydratase: EHR_12420, fabZ (EHR_14200).
4. But-2-enoyl-[acyl-carrier protein] <=> Butyryl-[acp]. Butyryl-[acp] + NAD+ <=> But-2-enoyl-[acyl-carrier protein] + NADH + H+ (R04429, EC 1.3.1.9). Catalysed by enoyl-[acyl-carrier protein] reductase I: EHR_12425. Alternatively: Butyryl-[acp] + NADP+ <=> But-2-enoyl-[acyl-carrier protein] + NADPH + H+ (R04430, EC 1.3.1.10). Catalysed by enoyl-[acyl-carrier protein] reductase I: EHR_12425.
5. Butyryl-[acp] + Malonyl-[acyl-carrier protein] <=> 3-Oxohexanoyl-[acp]. Butyryl-[acp] + Malonyl-[acyl-carrier protein] <=> 3-Oxohexanoyl-[acp] + CO2 + Acyl-carrier protein (R04952, EC 2.3.1.179). Catalysed by 3-oxoacyl-[acyl-carrier-protein] synthase II: EHR_14210.
6. 3-Oxohexanoyl-[acp] <=> (3R)-3-Hydroxyhexanoyl-[acyl-carrier protein]. (3R)-3-Hydroxyhexanoyl-[acyl-carrier protein] + NADP+ <=> 3-Oxohexanoyl-[acp] + NADPH + H+ (R04953, EC 1.1.1.100). Catalysed by 3-oxoacyl-[acyl-carrier protein] reductase: fabG1, fabG2.
7. (3R)-3-Hydroxyhexanoyl-[acyl-carrier protein] <=> trans-Hex-2-enoyl-[acp]. (3R)-3-Hydroxyhexanoyl-[acyl-carrier protein] <=> trans-Hex-2-enoyl-[acp] + H2O (R04954, EC 4.2.1.59). Catalysed by 3-hydroxyacyl-[acyl-carrier-protein] dehydratase: EHR_12420, fabZ.
8. trans-Hex-2-enoyl-[acp] <=> Hexanoyl-[acp]. Hexanoyl-[acp] + NAD+ <=> trans-Hex-2-enoyl-[acp] + NADH + H+ (R04955, EC 1.3.1.9). Catalysed by enoyl-[acyl-carrier protein] reductase I: EHR_12425. Alternatively: Hexanoyl-[acp] + NADP+ <=> trans-Hex-2-enoyl-[acp] + NADPH + H+ (R04956, EC 1.3.1.10). Catalysed by enoyl-[acyl-carrier protein] reductase I: EHR_12425.
9. Hexanoyl-[acp] + Malonyl-[acyl-carrier protein] <=> 3-Oxooctanoyl-[acp]. Hexanoyl-[acp] + Malonyl-[acyl-carrier protein] <=> 3-Oxooctanoyl-[acp] + CO2 + Acyl-carrier protein (R04957, EC 2.3.1.179). Catalysed by 3-oxoacyl-[acyl-carrier-protein] synthase II: EHR_14210.
10. 3-Oxooctanoyl-[acp] <=> (3R)-3-Hydroxyoctanoyl-[acyl-carrier protein]. (3R)-3-Hydroxyoctanoyl-[acyl-carrier protein] + NADP+ <=> 3-Oxooctanoyl-[acp] + NADPH + H+ (R04536, EC 1.1.1.100). Catalysed by 3-oxoacyl-[acyl-carrier protein] reductase: fabG1, fabG2.
11. (3R)-3-Hydroxyoctanoyl-[acyl-carrier protein] <=> trans-Oct-2-enoyl-[acp]. (3R)-3-Hydroxyoctanoyl-[acyl-carrier protein] <=> trans-Oct-2-enoyl-[acp] + H2O (R04537, EC 4.2.1.59). Catalysed by 3-hydroxyacyl-[acyl-carrier-protein] dehydratase: EHR_12420, fabZ.
12. trans-Oct-2-enoyl-[acp] <=> Octanoyl-[acp]. Octanoyl-[acp] + NAD+ <=> trans-Oct-2-enoyl-[acp] + NADH + H+ (R04958, EC 1.3.1.9). Catalysed by enoyl-[acyl-carrier protein] reductase I: EHR_12425. Alternatively: Octanoyl-[acp] + NADP+ <=> trans-Oct-2-enoyl-[acp] + NADPH + H+ (R04959, EC 1.3.1.10). Catalysed by enoyl-[acyl-carrier protein] reductase I: EHR_12425.
13. Octanoyl-[acp] + Malonyl-[acyl-carrier protein] <=> 3-Oxodecanoyl-[acp]. Octanoyl-[acp] + Malonyl-[acyl-carrier protein] <=> 3-Oxodecanoyl-[acp] + CO2 + Acyl-carrier protein (R04960, EC 2.3.1.179). Catalysed by 3-oxoacyl-[acyl-carrier-protein] synthase II: EHR_14210.
14. 3-Oxodecanoyl-[acp] <=> (3R)-3-Hydroxydecanoyl-[acyl-carrier protein]. (3R)-3-Hydroxydecanoyl-[acyl-carrier protein] + NADP+ <=> 3-Oxodecanoyl-[acp] + NADPH (R04534, EC 1.1.1.100). Catalysed by 3-oxoacyl-[acyl-carrier protein] reductase: fabG1, fabG2.
15. (3R)-3-Hydroxydecanoyl-[acyl-carrier protein] <=> trans-Dec-2-enoyl-[acp]. (3R)-3-Hydroxydecanoyl-[acyl-carrier protein] <=> trans-Dec-2-enoyl-[acp] + H2O (R04535, EC 4.2.1.59). Catalysed by 3-hydroxyacyl-[acyl-carrier-protein] dehydratase: EHR_12420, fabZ.
16. trans-Dec-2-enoyl-[acp] <=> Decanoyl-[acp]. Decanoyl-[acp] + NAD+ <=> trans-Dec-2-enoyl-[acp] + NADH + H+ (R04961, EC 1.3.1.9). Catalysed by enoyl-[acyl-carrier protein] reductase I: EHR_12425. Alternatively: Decanoyl-[acp] + NADP+ <=> trans-Dec-2-enoyl-[acp] + NADPH + H+ (R04962, EC 1.3.1.10). Catalysed by enoyl-[acyl-carrier protein] reductase I: EHR_12425.
17. Decanoyl-[acp] + Malonyl-[acyl-carrier protein] <=> 3-Oxododecanoyl-[acp]. Decanoyl-[acp] + Malonyl-[acyl-carrier protein] <=> 3-Oxododecanoyl-[acp] + CO2 + Acyl-carrier protein (R04963, EC 2.3.1.179). Catalysed by 3-oxoacyl-[acyl-carrier-protein] synthase II: EHR_14210.
18. 3-Oxododecanoyl-[acp] <=> (3R)-3-Hydroxydodecanoyl-[acyl-carrier protein]. (3R)-3-Hydroxydodecanoyl-[acyl-carrier protein] + NADP+ <=> 3-Oxododecanoyl-[acp] + NADPH + H+ (R04964, EC 1.1.1.100). Catalysed by 3-oxoacyl-[acyl-carrier protein] reductase: fabG1, fabG2.
19. (3R)-3-Hydroxydodecanoyl-[acyl-carrier protein] <=> trans-Dodec-2-enoyl-[acp]. (3R)-3-Hydroxydodecanoyl-[acyl-carrier protein] <=> trans-Dodec-2-enoyl-[acp] + H2O (R04965, EC 4.2.1.59). Catalysed by 3-hydroxyacyl-[acyl-carrier-protein] dehydratase: EHR_12420, fabZ.
20. trans-Dodec-2-enoyl-[acp] <=> Dodecanoyl-[acyl-carrier protein]. Dodecanoyl-[acyl-carrier protein] + NAD+ <=> trans-Dodec-2-enoyl-[acp] + NADH + H+ (R04724, EC 1.3.1.9). Catalysed by enoyl-[acyl-carrier protein] reductase I: EHR_12425. Alternatively: Dodecanoyl-[acyl-carrier protein] + NADP+ <=> trans-Dodec-2-enoyl-[acp] + NADPH + H+ (R04725, EC 1.3.1.10). Catalysed by enoyl-[acyl-carrier protein] reductase I: EHR_12425.
21. Dodecanoyl-[acyl-carrier protein] + Malonyl-[acyl-carrier protein] <=> 3-Oxotetradecanoyl-[acp]. Dodecanoyl-[acyl-carrier protein] + Malonyl-[acyl-carrier protein] <=> 3-Oxotetradecanoyl-[acp] + CO2 + Acyl-carrier protein (R04726, EC 2.3.1.179). Catalysed by 3-oxoacyl-[acyl-carrier-protein] synthase II: EHR_14210.
22. 3-Oxotetradecanoyl-[acp] <=> (3R)-3-Hydroxytetradecanoyl-[acyl-carrier protein]. (3R)-3-Hydroxytetradecanoyl-[acyl-carrier protein] + NADP+ <=> 3-Oxotetradecanoyl-[acp] + NADPH + H+ (R04566, EC 1.1.1.100). Catalysed by 3-oxoacyl-[acyl-carrier protein] reductase: fabG1, fabG2.
23. (3R)-3-Hydroxytetradecanoyl-[acyl-carrier protein] <=> trans-Tetradec-2-enoyl-[acp]. (3R)-3-Hydroxytetradecanoyl-[acyl-carrier protein] <=> trans-Tetradec-2-enoyl-[acp] + H2O (R04568, EC 4.2.1.59). Catalysed by 3-hydroxyacyl-[acyl-carrier-protein] dehydratase: EHR_12420, fabZ.
24. trans-Tetradec-2-enoyl-[acp] <=> Tetradecanoyl-[acp]. Tetradecanoyl-[acp] + NAD+ <=> trans-Tetradec-2-enoyl-[acp] + NADH + H+ (R04966, EC 1.3.1.9). Catalysed by enoyl-[acyl-carrier protein] reductase I: EHR_12425. Alternatively: Tetradecanoyl-[acp] + NADP+ <=> trans-Tetradec-2-enoyl-[acp] + NADPH + H+ (R04967, EC 1.3.1.10). Catalysed by enoyl-[acyl-carrier protein] reductase I: EHR_12425.
25. Tetradecanoyl-[acp] + Malonyl-[acyl-carrier protein] <=> 3-Oxohexadecanoyl-[acp]. Tetradecanoyl-[acp] + Malonyl-[acyl-carrier protein] <=> 3-Oxohexadecanoyl-[acp] + CO2 + Acyl-carrier protein (R04968, EC 2.3.1.179). Catalysed by 3-oxoacyl-[acyl-carrier-protein] synthase II: EHR_14210.
26. 3-Oxohexadecanoyl-[acp] <=> (3R)-3-Hydroxypalmitoyl-[acyl-carrier protein]. (3R)-3-Hydroxypalmitoyl-[acyl-carrier protein] + NADP+ <=> 3-Oxohexadecanoyl-[acp] + NADPH + H+ (R04543, EC 1.1.1.100). Catalysed by 3-oxoacyl-[acyl-carrier protein] reductase: fabG1, fabG2.
27. (3R)-3-Hydroxypalmitoyl-[acyl-carrier protein] <=> trans-Hexadec-2-enoyl-[acp]. (3R)-3-Hydroxypalmitoyl-[acyl-carrier protein] <=> trans-Hexadec-2-enoyl-[acp] + H2O (R04544, EC 4.2.1.59). Catalysed by 3-hydroxyacyl-[acyl-carrier-protein] dehydratase: EHR_12420, fabZ.
28. trans-Hexadec-2-enoyl-[acp] <=> Hexadecanoyl-[acp]. Hexadecanoyl-[acp] + NAD+ <=> trans-Hexadec-2-enoyl-[acp] + NADH + H+ (R04969, EC 1.3.1.9). Catalysed by enoyl-[acyl-carrier protein] reductase I: EHR_12425. Alternatively: Hexadecanoyl-[acp] + NADP+ <=> trans-Hexadec-2-enoyl-[acp] + NADPH + H+ (R04970, EC 1.3.1.10). Catalysed by enoyl-[acyl-carrier protein] reductase I: EHR_12425.

## Glycolysis (Embden-Meyerhof pathway), glucose => pyruvate (module M00001, complete in this genome)
1. alpha-D-Glucose <=> alpha-D-Glucose 6-phosphate. ATP + alpha-D-Glucose <=> ADP + alpha-D-Glucose 6-phosphate (R01786, EC 2.7.1.2). Catalysed by glucokinase: EHR_10100.
2. alpha-D-Glucose 6-phosphate <=> D-Fructose 6-phosphate (R13199, EC 5.3.1.9). Catalysed by glucose-6-phosphate isomerase: pgi (EHR_09755).
3. D-Fructose 6-phosphate <=> D-Fructose 1,6-bisphosphate. ATP + D-Fructose 6-phosphate <=> ADP + D-Fructose 1,6-bisphosphate (R00756, EC 2.7.1.11). Catalysed by 6-phosphofructokinase 1: EHR_14015.
4. D-Fructose 1,6-bisphosphate <=> Glycerone phosphate + D-Glyceraldehyde 3-phosphate (R01068, EC 4.1.2.13). Catalysed by fructose-bisphosphate aldolase, class II: EHR_04570, EHR_05280, EHR_07870, EHR_07910.
5. Glycerone phosphate <=> D-Glyceraldehyde 3-phosphate. D-Glyceraldehyde 3-phosphate <=> Glycerone phosphate (R01015, EC 5.3.1.1). Catalysed by triosephosphate isomerase (TIM): EHR_05285, tpiA (EHR_08400).
6. D-Glyceraldehyde 3-phosphate <=> 3-Phospho-D-glyceroyl phosphate. D-Glyceraldehyde 3-phosphate + Orthophosphate + NAD+ <=> 3-Phospho-D-glyceroyl phosphate + NADH + H+ (R01061, EC 1.2.1.12). Catalysed by glyceraldehyde 3-phosphate dehydrogenase (phosphorylating): EHR_08390, EHR_12390.
7. 3-Phospho-D-glyceroyl phosphate <=> 3-Phospho-D-glycerate. ATP + 3-Phospho-D-glycerate <=> ADP + 3-Phospho-D-glyceroyl phosphate (R01512, EC 2.7.2.3). Catalysed by phosphoglycerate kinase: pgk (EHR_08395).
8. 3-Phospho-D-glycerate <=> 2-Phospho-D-glycerate. 2-Phospho-D-glycerate <=> 3-Phospho-D-glycerate (R01518, EC 5.4.2.11). Catalysed by 2,3-bisphosphoglycerate-dependent phosphoglycerate mutase: EHR_04655, gpmA (EHR_10995).
9. 2-Phospho-D-glycerate <=> Phosphoenolpyruvate. 2-Phospho-D-glycerate <=> Phosphoenolpyruvate + H2O (R00658, EC 4.2.1.11). Catalysed by enolase 1/2/3: EHR_08405.
10. Phosphoenolpyruvate <=> Pyruvate. ATP + Pyruvate <=> ADP + Phosphoenolpyruvate (R00200, EC 2.7.1.40). Catalysed by pyruvate kinase: EHR_14010.

## Riboflavin biosynthesis, plants and bacteria, GTP => riboflavin/FMN/FAD (module M00125, complete in this genome)
1. GTP <=> 2,5-Diamino-6-(5-phospho-D-ribosylamino)pyrimidin-4(3H)-one. GTP + 4 H2O <=> Formate + 2,5-Diamino-6-(5-phospho-D-ribosylamino)pyrimidin-4(3H)-one + 2 Orthophosphate (R00425, EC 3.5.4.25). Catalysed by 3,4-dihydroxy 2-butanone 4-phosphate synthase / GTP cyclohydrolase II: EHR_07320.
2. 2,5-Diamino-6-(5-phospho-D-ribosylamino)pyrimidin-4(3H)-one <=> 5-Amino-6-(5'-phosphoribosylamino)uracil. 2,5-Diamino-6-(5-phospho-D-ribosylamino)pyrimidin-4(3H)-one + H2O <=> 5-Amino-6-(5'-phosphoribosylamino)uracil + Ammonia (R03459, EC 3.5.4.26). Catalysed by diaminohydroxyphosphoribosylaminopyrimidine deaminase / 5-amino-6-(5-phosphoribosylamino)uracil reductase: EHR_07310.
3. 5-Amino-6-(5'-phosphoribosylamino)uracil <=> 5-Amino-6-(5'-phospho-D-ribitylamino)uracil. 5-Amino-6-(5'-phospho-D-ribitylamino)uracil + NADP+ <=> 5-Amino-6-(5'-phosphoribosylamino)uracil + NADPH + H+ (R03458, EC 1.1.1.193). Catalysed by diaminohydroxyphosphoribosylaminopyrimidine deaminase / 5-amino-6-(5-phosphoribosylamino)uracil reductase: EHR_07310.
4. 5-Amino-6-(5'-phospho-D-ribitylamino)uracil <=> 5-Amino-6-(1-D-ribitylamino)uracil. 5-Amino-6-(5'-phospho-D-ribitylamino)uracil + H2O <=> 5-Amino-6-(1-D-ribitylamino)uracil + Orthophosphate (R07280, EC 3.1.3.104). Catalysed by 5-amino-6-(5-phospho-D-ribitylamino)uracil phosphatase: EHR_14045.
5. New starting compound: D-Ribulose 5-phosphate <=> L-3,4-Dihydroxybutan-2-one 4-phosphate. D-Ribulose 5-phosphate <=> L-3,4-Dihydroxybutan-2-one 4-phosphate + Formate (R07281, EC 4.1.99.12). Catalysed by 3,4-dihydroxy 2-butanone 4-phosphate synthase / GTP cyclohydrolase II: EHR_07320.
6. 5-Amino-6-(1-D-ribitylamino)uracil + L-3,4-Dihydroxybutan-2-one 4-phosphate <=> 6,7-Dimethyl-8-(D-ribityl)lumazine. 5-Amino-6-(1-D-ribitylamino)uracil + L-3,4-Dihydroxybutan-2-one 4-phosphate <=> 6,7-Dimethyl-8-(D-ribityl)lumazine + 2 H2O + Orthophosphate (R04457, EC 2.5.1.78). Catalysed by 6,7-dimethyl-8-ribityllumazine synthase: ribH (EHR_07325).
7. 6,7-Dimethyl-8-(D-ribityl)lumazine <=> Riboflavin. 2 6,7-Dimethyl-8-(D-ribityl)lumazine <=> Riboflavin + 5-Amino-6-(1-D-ribitylamino)uracil (R00066, EC 2.5.1.9). Catalysed by riboflavin synthase: EHR_07315.
8. Riboflavin <=> FMN. ATP + Riboflavin <=> ADP + FMN (R00549, EC 2.7.1.26). Catalysed by riboflavin kinase / FMN adenylyltransferase: EHR_10350.
9. FMN <=> FAD. ATP + FMN <=> Diphosphate + FAD (R00161, EC 2.7.7.2). Catalysed by riboflavin kinase / FMN adenylyltransferase: EHR_10350.

## Deoxyribonucleotide biosynthesis, ADP/GDP/CDP/UDP => dATP/dGTP/dCTP/dUTP (module M00053, complete in this genome)
1. ADP <=> dADP. dADP + Thioredoxin disulfide + H2O <=> Thioredoxin + ADP (R02017, EC 1.17.4.1). Catalysed by ribonucleoside-diphosphate reductase alpha chain: EHR_02380, EHR_12480; ribonucleoside-diphosphate reductase beta chain: nrdF (EHR_02385).
2. dADP <=> dATP. ATP + dADP <=> ADP + dATP (R01137, EC 2.7.4.6). Catalysed by nucleoside-diphosphate kinase: EHR_01450.
3. New starting compound: GDP <=> dGDP. dGDP + Thioredoxin disulfide + H2O <=> GDP + Thioredoxin (R02019, EC 1.17.4.1). Catalysed by ribonucleoside-diphosphate reductase alpha chain: EHR_02380, EHR_12480; ribonucleoside-diphosphate reductase beta chain: nrdF.
4. dGDP <=> dGTP. ATP + dGDP <=> ADP + dGTP (R01857, EC 2.7.4.6). Catalysed by nucleoside-diphosphate kinase: EHR_01450.
5. New starting compound: CDP <=> dCDP. dCDP + Thioredoxin disulfide + H2O <=> Thioredoxin + CDP (R02024, EC 1.17.4.1). Catalysed by ribonucleoside-diphosphate reductase alpha chain: EHR_02380, EHR_12480; ribonucleoside-diphosphate reductase beta chain: nrdF.
6. dCDP <=> dCTP. ATP + dCDP <=> ADP + dCTP (R02326, EC 2.7.4.6). Catalysed by nucleoside-diphosphate kinase: EHR_01450.
7. New starting compound: UDP <=> dUDP. dUDP + Thioredoxin disulfide + H2O <=> Thioredoxin + UDP (R02018, EC 1.17.4.1). Catalysed by ribonucleoside-diphosphate reductase alpha chain: EHR_02380, EHR_12480; ribonucleoside-diphosphate reductase beta chain: nrdF.
8. dUDP <=> dUTP. ATP + dUDP <=> ADP + dUTP (R02331, EC 2.7.4.6). Catalysed by nucleoside-diphosphate kinase: EHR_01450.

## UDP-MurNAc biosynthesis, Fru-6P => UDP-MurNAc (module M00995, complete in this genome)
1. D-Fructose 6-phosphate <=> D-Glucosamine 6-phosphate. L-Glutamine + D-Fructose 6-phosphate <=> L-Glutamate + D-Glucosamine 6-phosphate (R00768, EC 2.6.1.16). Catalysed by glutamine---fructose-6-phosphate transaminase (isomerizing): EHR_10685.
2. D-Glucosamine 6-phosphate <=> alpha-D-Glucosamine 1-phosphate. alpha-D-Glucosamine 1-phosphate <=> D-Glucosamine 6-phosphate (R02060, EC 5.4.2.10). Catalysed by phosphoglucosamine mutase: glmM (EHR_10670).
3. alpha-D-Glucosamine 1-phosphate <=> N-Acetyl-alpha-D-glucosamine 1-phosphate. Acetyl-CoA + alpha-D-Glucosamine 1-phosphate <=> CoA + N-Acetyl-alpha-D-glucosamine 1-phosphate (R05332, EC 2.3.1.157). Catalysed by bifunctional UDP-N-acetylglucosamine pyrophosphorylase / glucosamine-1-phosphate N-acetyltransferase: EHR_05620.
4. N-Acetyl-alpha-D-glucosamine 1-phosphate <=> UDP-N-acetyl-alpha-D-glucosamine. UTP + N-Acetyl-alpha-D-glucosamine 1-phosphate <=> Diphosphate + UDP-N-acetyl-alpha-D-glucosamine (R00416, EC 2.7.7.23). Catalysed by bifunctional UDP-N-acetylglucosamine pyrophosphorylase / glucosamine-1-phosphate N-acetyltransferase: EHR_05620.
5. UDP-N-acetyl-alpha-D-glucosamine <=> UDP-N-acetyl-3-(1-carboxyvinyl)-D-glucosamine. Phosphoenolpyruvate + UDP-N-acetyl-alpha-D-glucosamine <=> UDP-N-acetyl-3-(1-carboxyvinyl)-D-glucosamine + Orthophosphate (R00660, EC 2.5.1.7). Catalysed by UDP-N-acetylglucosamine 1-carboxyvinyltransferase: EHR_07875, EHR_08535.
6. UDP-N-acetyl-3-(1-carboxyvinyl)-D-glucosamine <=> UDP-N-acetylmuramate. UDP-N-acetylmuramate + NAD+ <=> UDP-N-acetyl-3-(1-carboxyvinyl)-D-glucosamine + NADH + H+ (R03191, EC 1.3.1.98). Catalysed by UDP-N-acetylmuramate dehydrogenase: EHR_01190. Alternatively: UDP-N-acetylmuramate + NADP+ <=> UDP-N-acetyl-3-(1-carboxyvinyl)-D-glucosamine + NADPH + H+ (R03192, EC 1.3.1.98). Catalysed by UDP-N-acetylmuramate dehydrogenase: EHR_01190.

## Pyrimidine deoxyribonucleotide biosynthesis, UDP => dTTP (module M00938, complete in this genome)
1. UDP <=> dUDP. Reaction R02018 (EHR_02380, EHR_12480, nrdF), as in step 7 of module M00053.
2. dUDP <=> dUTP. Reaction R02331 (EHR_01450), as in step 8 of module M00053.
3. dUTP <=> dUMP. dUTP + H2O <=> dUMP + Diphosphate (R02100, EC 3.6.1.23). Catalysed by dUTP diphosphatase: EHR_05460.
4. dUMP <=> dTMP. dUMP + 5,10-Methylenetetrahydrofolate <=> Dihydrofolate + dTMP (R02101, EC 2.1.1.45). Catalysed by thymidylate synthase: thyA (EHR_13450).
5. dTMP <=> dTDP. ATP + dTMP <=> ADP + dTDP (R02094, EC 2.7.4.9). Catalysed by dTMP kinase: EHR_07970.
6. dTDP <=> dTTP. ATP + dTDP <=> ADP + dTTP (R02093, EC 2.7.4.6). Catalysed by nucleoside-diphosphate kinase: EHR_01450.

## Guanine ribonucleotide biosynthesis, IMP => GDP,GTP (module M00050, complete in this genome)
1. IMP <=> Xanthosine 5'-phosphate. IMP + NAD+ + H2O <=> Xanthosine 5'-phosphate + NADH + H+ (R01130, EC 1.1.1.205). Catalysed by IMP dehydrogenase: EHR_04990.
2. Xanthosine 5'-phosphate <=> GMP. ATP + Xanthosine 5'-phosphate + Ammonia <=> AMP + Diphosphate + GMP (R01230, EC 6.3.5.2). Catalysed by GMP synthase (glutamine-hydrolysing): guaA (EHR_04745). Alternatively: ATP + Xanthosine 5'-phosphate + L-Glutamine + H2O <=> AMP + Diphosphate + GMP + L-Glutamate (R01231, EC 6.3.5.2). Catalysed by GMP synthase (glutamine-hydrolysing): guaA.
3. GMP <=> GDP. ATP + GMP <=> ADP + GDP (R00332, EC 2.7.4.8). Catalysed by guanylate kinase: gmk (EHR_05660), EHR_11785.
4. GDP <=> GTP. ATP + GDP <=> ADP + GTP (R00330, EC 2.7.4.6). Catalysed by nucleoside-diphosphate kinase: EHR_01450.

## Pyrimidine ribonucleotide biosynthesis, UMP => UDP/UTP,CDP/CTP (module M00052, complete in this genome)
1. UMP <=> UDP. ATP + UMP <=> ADP + UDP (R00158, EC 2.7.4.22). Catalysed by uridylate kinase: EHR_10255.
2. UDP <=> UTP. ATP + UDP <=> ADP + UTP (R00156, EC 2.7.4.6). Catalysed by nucleoside-diphosphate kinase: EHR_01450.
3. UTP <=> CTP. ATP + UTP + Ammonia <=> ADP + Orthophosphate + CTP (R00571, EC 6.3.4.2). Catalysed by CTP synthase: pyrG (EHR_07865). Alternatively: ATP + UTP + L-Glutamine + H2O <=> ADP + Orthophosphate + CTP + L-Glutamate (R00573, EC 6.3.4.2). Catalysed by CTP synthase: pyrG.
4. CTP <=> CDP. ATP + CDP <=> ADP + CTP (R00570, EC 2.7.4.6). Catalysed by nucleoside-diphosphate kinase: EHR_01450.

## Pentose phosphate pathway, oxidative phase, glucose-6P => ribulose-5P (module M00006, complete in this genome)
1. beta-D-Glucose 6-phosphate <=> D-Glucono-1,5-lactone 6-phosphate. beta-D-Glucose 6-phosphate + NADP+ <=> D-Glucono-1,5-lactone 6-phosphate + NADPH + H+ (R02736, EC 1.1.1.363, 1.1.1.49). Catalysed by glucose-6-phosphate 1-dehydrogenase: EHR_00325. Alternatively: beta-D-Glucose 6-phosphate + NAD+ <=> D-Glucono-1,5-lactone 6-phosphate + NADH + H+ (R10907, EC 1.1.1.363). Catalysed by glucose-6-phosphate 1-dehydrogenase: EHR_00325.
2. D-Glucono-1,5-lactone 6-phosphate <=> 6-Phospho-D-gluconate. D-Glucono-1,5-lactone 6-phosphate + H2O <=> 6-Phospho-D-gluconate (R02035, EC 3.1.1.31). Catalysed by 6-phosphogluconolactonase: EHR_02175.
3. 6-Phospho-D-gluconate <=> D-Ribulose 5-phosphate. 6-Phospho-D-gluconate + NADP+ <=> D-Ribulose 5-phosphate + CO2 + NADPH + H+ (R01528, EC 1.1.1.44). Catalysed by 6-phosphogluconate dehydrogenase: EHR_13990. Alternatively: 6-Phospho-D-gluconate + NAD+ <=> D-Ribulose 5-phosphate + CO2 + NADH + H+ (R10221, EC 1.1.1.343). Catalysed by 6-phosphogluconate dehydrogenase: EHR_13990.

## Ascorbate degradation, ascorbate => D-xylulose-5P (module M00550, complete in this genome)
1. Ascorbate <=> L-Ascorbate 6-phosphate. Protein N(pi)-phospho-L-histidine + Ascorbate <=> Protein histidine + L-Ascorbate 6-phosphate (R07671, EC 2.7.1.194). Catalysed by ascorbate PTS system EIIA or EIIAB component: EHR_13100; ascorbate PTS system EIIB component: EHR_13090; ascorbate PTS system EIIC component: ulaA (EHR_13095).
2. L-Ascorbate 6-phosphate <=> 3-Dehydro-L-gulonate 6-phosphate. L-Ascorbate 6-phosphate + H2O <=> 3-Dehydro-L-gulonate 6-phosphate (R07677, EC 3.1.1.-). Catalysed by L-ascorbate 6-phosphate lactonase: EHR_13105.
3. 3-Dehydro-L-gulonate 6-phosphate <=> L-Xylulose 5-phosphate. 3-Dehydro-L-gulonate 6-phosphate + H+ <=> L-Xylulose 5-phosphate + CO2 (R07125, EC 4.1.1.85). Catalysed by 3-dehydro-L-gulonate-6-phosphate decarboxylase: ulaD (EHR_13085).
4. L-Xylulose 5-phosphate <=> L-Ribulose 5-phosphate. L-Ribulose 5-phosphate <=> L-Xylulose 5-phosphate (R03244, EC 5.1.3.22). Catalysed by L-ribulose-5-phosphate 3-epimerase: EHR_13075, EHR_13080.
5. L-Ribulose 5-phosphate <=> D-Xylulose 5-phosphate (R05850, EC 5.1.3.4). Catalysed by L-ribulose-5-phosphate 4-epimerase: EHR_13070.

## Adenine ribonucleotide biosynthesis, IMP => ADP,ATP (module M00049, complete in this genome)
1. IMP <=> N6-(1,2-Dicarboxyethyl)-AMP. GTP + IMP + L-Aspartate <=> GDP + Orthophosphate + N6-(1,2-Dicarboxyethyl)-AMP (R01135, EC 6.3.4.4). Catalysed by adenylosuccinate synthase: EHR_04815.
2. N6-(1,2-Dicarboxyethyl)-AMP <=> AMP. N6-(1,2-Dicarboxyethyl)-AMP <=> Fumarate + AMP (R01083, EC 4.3.2.2). Catalysed by adenylosuccinate lyase: EHR_12950.
3. AMP <=> ADP. ATP + AMP <=> 2 ADP (R00127, EC 2.7.4.3). Catalysed by adenylate kinase: EHR_04455.
4. ADP <=> ATP. ATP + NDP <=> ADP + Nucleoside triphosphate (R00331, EC 2.7.4.6). Catalysed by nucleoside-diphosphate kinase: EHR_01450.

## C1-unit interconversion, prokaryotes (module M00140, complete in this genome)
1. Tetrahydrofolate <=> 5,10-Methylenetetrahydrofolate. 5,10-Methylenetetrahydrofolate + Glycine + H2O <=> Tetrahydrofolate + L-Serine (R00945, EC 2.1.2.1). Catalysed by glycine hydroxymethyltransferase: glyA (EHR_01970).
2. 5,10-Methylenetetrahydrofolate <=> 5,10-Methenyltetrahydrofolate. 5,10-Methylenetetrahydrofolate + NADP+ <=> 5,10-Methenyltetrahydrofolate + NADPH (R01220, EC 1.5.1.5). Catalysed by methylenetetrahydrofolate dehydrogenase (NADP+) / methenyltetrahydrofolate cyclohydrolase: EHR_00460.
3. 5,10-Methenyltetrahydrofolate <=> 10-Formyltetrahydrofolate. 5,10-Methenyltetrahydrofolate + H2O <=> 10-Formyltetrahydrofolate + H+ (R01655, EC 3.5.4.9). Catalysed by methylenetetrahydrofolate dehydrogenase (NADP+) / methenyltetrahydrofolate cyclohydrolase: EHR_00460.
4. 10-Formyltetrahydrofolate <=> Tetrahydrofolate. Tetrahydrofolate + Formate + ATP <=> ADP + Orthophosphate + 10-Formyltetrahydrofolate (R00943, EC 6.3.4.3). Catalysed by formate--tetrahydrofolate ligase: EHR_12175.

## Coenzyme A biosynthesis, pantothenate => CoA (module M00120, complete in this genome)
1. Pantothenate <=> D-4'-Phosphopantothenate. ATP + Pantothenate <=> ADP + D-4'-Phosphopantothenate (R03018, EC 2.7.1.33). Catalysed by type I pantothenate kinase: EHR_04740.
2. D-4'-Phosphopantothenate <=> (R)-4'-Phosphopantothenoyl-L-cysteine. CTP + D-4'-Phosphopantothenate + L-Cysteine <=> CMP + Diphosphate + (R)-4'-Phosphopantothenoyl-L-cysteine (R04231, EC 6.3.2.5). Catalysed by phosphopantothenate---cysteine ligase (CTP): EHR_01135.
3. (R)-4'-Phosphopantothenoyl-L-cysteine <=> Pantetheine 4'-phosphate. (R)-4'-Phosphopantothenoyl-L-cysteine <=> Pantetheine 4'-phosphate + CO2 (R03269, EC 4.1.1.36). Catalysed by phosphopantothenoylcysteine decarboxylase: EHR_01140.
4. Pantetheine 4'-phosphate <=> Dephospho-CoA. ATP + Pantetheine 4'-phosphate <=> Diphosphate + Dephospho-CoA (R03035, EC 2.7.7.3). Catalysed by pantetheine-phosphate adenylyltransferase: EHR_12765.
5. Dephospho-CoA <=> CoA. ATP + Dephospho-CoA <=> ADP + CoA (R00130, EC 2.7.1.24). Catalysed by dephospho-CoA kinase: EHR_11075.

## Galactose degradation, Leloir pathway, galactose => alpha-D-glucose-1P (module M00632, complete in this genome)
1. D-Galactose <=> alpha-D-Galactose (R10619, EC 5.1.3.3). Catalysed by aldose 1-epimerase: EHR_03440, EHR_06850.
2. alpha-D-Galactose <=> alpha-D-Galactose 1-phosphate. ATP + alpha-D-Galactose <=> ADP + alpha-D-Galactose 1-phosphate (R01092, EC 2.7.1.6). Catalysed by galactokinase: EHR_06845.
3. alpha-D-Galactose 1-phosphate + UDP-glucose <=> UDP-alpha-D-galactose + D-Glucose 1-phosphate. UDP-glucose + alpha-D-Galactose 1-phosphate <=> D-Glucose 1-phosphate + UDP-alpha-D-galactose (R00955, EC 2.7.7.12). Catalysed by UDPglucose--hexose-1-phosphate uridylyltransferase: EHR_10140.
4. UDP-alpha-D-galactose <=> UDP-glucose. UDP-glucose <=> UDP-alpha-D-galactose (R00291, EC 5.1.3.2). Catalysed by UDP-glucose 4-epimerase: EHR_00085, EHR_10135.

## Pyruvate oxidation, pyruvate => acetyl-CoA (module M00307, complete in this genome)
1. Pyruvate + Thiamin diphosphate => 2-(alpha-Hydroxyethyl)thiamine diphosphate. Pyruvate + Thiamin diphosphate <=> 2-(alpha-Hydroxyethyl)thiamine diphosphate + CO2 (R00014, EC 1.2.4.1). Catalysed by pyruvate dehydrogenase E1 component subunit alpha: EHR_12865; pyruvate dehydrogenase E1 component subunit beta: EHR_12860.
2. 2-(alpha-Hydroxyethyl)thiamine diphosphate + Enzyme N6-(lipoyl)lysine <=> [Dihydrolipoyllysine-residue acetyltransferase] S-acetyldihydrolipoyllysine + Thiamin diphosphate (R03270, EC 1.2.4.1). Catalysed by pyruvate dehydrogenase E1 component subunit alpha: EHR_12865; pyruvate dehydrogenase E1 component subunit beta: EHR_12860.
3. [Dihydrolipoyllysine-residue acetyltransferase] S-acetyldihydrolipoyllysine => Acetyl-CoA + Enzyme N6-(dihydrolipoyl)lysine. Acetyl-CoA + Enzyme N6-(dihydrolipoyl)lysine <=> CoA + [Dihydrolipoyllysine-residue acetyltransferase] S-acetyldihydrolipoyllysine (R02569, EC 2.3.1.12). Catalysed by pyruvate dehydrogenase E2 component (dihydrolipoyllysine-residue acetyltransferase): EHR_12855.
Alternative to steps 1-3: Pyruvate <=> Acetyl-CoA. Pyruvate + CoA + NAD+ <=> Acetyl-CoA + CO2 + NADH + H+ (R00209, EC 1.2.1.104). Catalysed by pyruvate dehydrogenase E1 component subunit alpha: EHR_12865; pyruvate dehydrogenase E1 component subunit beta: EHR_12860; dihydrolipoyl dehydrogenase: EHR_12850; pyruvate dehydrogenase E2 component (dihydrolipoyllysine-residue acetyltransferase): EHR_12855. Alternatively: 2 Reduced ferredoxin + Acetyl-CoA + CO2 + 2 H+ <=> 2 Oxidized ferredoxin + Pyruvate + CoA (R01196, EC 1.2.7.1). Catalysed by pyruvate-ferredoxin/flavodoxin oxidoreductase: EHR_10650. Alternatively: Pyruvate + CoA + Oxidized flavodoxin <=> Acetyl-CoA + CO2 + Reduced flavodoxin (R10866, EC 1.2.8.1). Catalysed by pyruvate-ferredoxin/flavodoxin oxidoreductase: EHR_10650.
4. Enzyme N6-(dihydrolipoyl)lysine <=> Enzyme N6-(lipoyl)lysine. Enzyme N6-(dihydrolipoyl)lysine + NAD+ <=> Enzyme N6-(lipoyl)lysine + NADH + H+ (R07618, EC 1.8.1.4). Catalysed by dihydrolipoyl dehydrogenase: EHR_12850.

## dTDP-L-Rha biosynthesis, Glc-1P => dTDP-L-Rha (module M00793, complete in this genome)
1. D-Glucose 1-phosphate <=> dTDP-glucose. dTTP + D-Glucose 1-phosphate <=> Diphosphate + dTDP-glucose (R02328, EC 2.7.7.24). Catalysed by glucose-1-phosphate thymidylyltransferase: EHR_00195.
2. dTDP-glucose <=> dTDP-4-oxo-6-deoxy-D-glucose. dTDP-glucose <=> dTDP-4-oxo-6-deoxy-D-glucose + H2O (R06513, EC 4.2.1.46). Catalysed by dTDP-glucose 4,6-dehydratase: EHR_00185.
3. dTDP-4-oxo-6-deoxy-D-glucose <=> dTDP-4-dehydro-beta-L-rhamnose (R06514, EC 5.1.3.13). Catalysed by dTDP-4-dehydrorhamnose 3,5-epimerase: EHR_00190.
4. dTDP-4-dehydro-beta-L-rhamnose <=> dTDP-L-rhamnose. dTDP-L-rhamnose + NADP+ <=> dTDP-4-dehydro-beta-L-rhamnose + NADPH + H+ (R02777, EC 1.1.1.133). Catalysed by dTDP-4-dehydrorhamnose reductase: EHR_00180.

## Thiamine salvage pathway, HMP/HET => TMP (module M00899, complete in this genome)
1. 5-(2-Hydroxyethyl)-4-methylthiazole <=> 4-Methyl-5-(2-phosphooxyethyl)thiazole. ATP + 5-(2-Hydroxyethyl)-4-methylthiazole <=> ADP + 4-Methyl-5-(2-phosphooxyethyl)thiazole (R04448, EC 2.7.1.50). Catalysed by hydroxyethylthiazole kinase: EHR_13945.
2. New starting compound: 4-Amino-5-hydroxymethyl-2-methylpyrimidine <=> 4-Amino-2-methyl-5-(phosphooxymethyl)pyrimidine. ATP + 4-Amino-5-hydroxymethyl-2-methylpyrimidine <=> ADP + 4-Amino-2-methyl-5-(phosphooxymethyl)pyrimidine (R03471, EC 2.7.1.49). Catalysed by hydroxymethylpyrimidine/phosphomethylpyrimidine kinase: EHR_13835, EHR_13940.
3. 4-Amino-2-methyl-5-(phosphooxymethyl)pyrimidine <=> 4-Amino-5-hydroxymethyl-2-methylpyrimidine diphosphate. ATP + 4-Amino-2-methyl-5-(phosphooxymethyl)pyrimidine <=> ADP + 4-Amino-5-hydroxymethyl-2-methylpyrimidine diphosphate (R04509, EC 2.7.4.7). Catalysed by hydroxymethylpyrimidine/phosphomethylpyrimidine kinase: EHR_13835, EHR_13940.
4. 4-Amino-5-hydroxymethyl-2-methylpyrimidine diphosphate + 4-Methyl-5-(2-phosphooxyethyl)thiazole <=> Thiamin monophosphate. 4-Amino-5-hydroxymethyl-2-methylpyrimidine diphosphate + 4-Methyl-5-(2-phosphooxyethyl)thiazole <=> Diphosphate + Thiamin monophosphate (R03223, EC 2.5.1.3). Catalysed by thiamine-phosphate pyrophosphorylase: EHR_13950.

## C10-C20 isoprenoid biosynthesis, bacteria (module M00364, complete in this genome)
1. Dimethylallyl diphosphate + Isopentenyl diphosphate <=> Geranyl diphosphate. Dimethylallyl diphosphate + Isopentenyl diphosphate <=> Diphosphate + Geranyl diphosphate (R01658, EC 2.5.1.1). Catalysed by geranylgeranyl diphosphate synthase, type II: EHR_00445.
2. Geranyl diphosphate + Isopentenyl diphosphate <=> trans,trans-Farnesyl diphosphate. Geranyl diphosphate + Isopentenyl diphosphate <=> Diphosphate + trans,trans-Farnesyl diphosphate (R02003, EC 2.5.1.10). Catalysed by geranylgeranyl diphosphate synthase, type II: EHR_00445.
3. trans,trans-Farnesyl diphosphate + Isopentenyl diphosphate <=> Geranylgeranyl diphosphate. trans,trans-Farnesyl diphosphate + Isopentenyl diphosphate <=> Diphosphate + Geranylgeranyl diphosphate (R02061, EC 2.5.1.29). Catalysed by geranylgeranyl diphosphate synthase, type II: EHR_00445.

## Proline biosynthesis, glutamate => proline (module M00015, complete in this genome)
1. L-Glutamate <=> L-Glutamyl 5-phosphate. ATP + L-Glutamate <=> ADP + L-Glutamyl 5-phosphate (R00239, EC 2.7.2.11). Catalysed by glutamate 5-kinase: EHR_05455.
2. L-Glutamyl 5-phosphate <=> L-Glutamate 5-semialdehyde. L-Glutamate 5-semialdehyde + Orthophosphate + NADP+ <=> L-Glutamyl 5-phosphate + NADPH + H+ (R03313, EC 1.2.1.41). Catalysed by glutamate-5-semialdehyde dehydrogenase: EHR_05450.
3. L-Glutamate 5-semialdehyde <=> (S)-1-Pyrroline-5-carboxylate. L-Glutamate 5-semialdehyde <=> (S)-1-Pyrroline-5-carboxylate + H2O (R03314). Non-enzymatic.
4. (S)-1-Pyrroline-5-carboxylate <=> L-Proline. L-Proline + NADP+ <=> (S)-1-Pyrroline-5-carboxylate + NADPH + H+ (R01251, EC 1.5.1.2). Catalysed by pyrroline-5-carboxylate reductase: EHR_05585.

## UDP-Glc biosynthesis, Glc => UDP-Glc (module M00549, complete in this genome)
1. alpha-D-Glucose <=> alpha-D-Glucose 6-phosphate. Reaction R01786 (EHR_10100), as in step 1 of module M00001.
2. alpha-D-Glucose 6-phosphate <=> D-Glucose 1-phosphate. D-Glucose 1-phosphate <=> alpha-D-Glucose 6-phosphate (R00959, EC 5.4.2.2). Catalysed by phosphoglucomutase: EHR_08815.
3. D-Glucose 1-phosphate <=> UDP-glucose. UTP + D-Glucose 1-phosphate <=> Diphosphate + UDP-glucose (R00289, EC 2.7.7.9). Catalysed by UTP--glucose-1-phosphate uridylyltransferase: EHR_07475, EHR_08705.

## Cysteine biosynthesis, serine => cysteine (module M00021, complete in this genome)
1. L-Serine <=> O-Acetyl-L-serine. L-Serine + Acetyl-CoA <=> O-Acetyl-L-serine + CoA (R00586, EC 2.3.1.30). Catalysed by serine O-acetyltransferase: EHR_05485.
2. O-Acetyl-L-serine + Hydrogen sulfide <=> L-Cysteine. O-Acetyl-L-serine + Hydrogen sulfide <=> L-Cysteine + Acetate (R00897, EC 2.5.1.47). Catalysed by cysteine synthase: EHR_12325.

## Phosphate acetyltransferase-acetate kinase pathway, acetyl-CoA => acetate (module M00579, complete in this genome)
1. Acetyl-CoA <=> Acetyl phosphate. Acetyl-CoA + Orthophosphate <=> CoA + Acetyl phosphate (R00230, EC 2.3.1.8). Catalysed by phosphate acetyltransferase: eutD (EHR_01225).
